One subsystem of KBase model GCF_001558935.1, a genome-scale metabolic model of Citrobacter amalonaticus: 3 reactions and 2 genes.
The model file names no subsystems; reactions are grouped by the subsystem or pathway that their identifiers have in BiGG, VMH, KEGG or MetaCyc, so a group may be only a fragment of its pathway.

1. D-Gluconate:NADP+ 5-oxidoreductase, EC 1.1.1.69
   NADP + GLCN <-> NADPH + H+ + 5-Dehydrogluconate  (cytosol)
   Genes: AL524_RS06450

2. L-Idonate:NADP oxidoreductase, EC 1.1.1.128, 1.1.1.264
   NADP + L-Idonate <-> NADPH + H+ + 5-Dehydrogluconate  (cytosol)
   Genes: AL524_RS06455

3. L-Idonate:NAD oxidoreductase, EC 1.1.1.264, 1.1.1.366
   NAD + L-Idonate <-> NADH + H+ + 5-Dehydrogluconate  (cytosol)
   Genes: AL524_RS06455

Genes: AL524_RS06450, AL524_RS06455

Subsystem: L-idonate degradation